Exchange and demand reactions in Limosilactobacillus mucosae
Subsystem of Lactobacillus mucosae strain WCC8 (Tjmoutinho/Lactobacillus), a genome-scale metabolic model of Limosilactobacillus mucosae. It holds 82 reactions.

Boundary reactions, extracellular, both ways: L-methionine R-oxide; Pb; Glycine; H+; Salicin; Cd2+; GLUM; D-Fructose; H2O; L-Glutamate; Na+; Cu2+; D-Mannitol; GLCN; NH3; L-Arginine; Ornithine; Maltose; Glycerol; Phosphate; L-Methionine; Choline sulfate; Zn2+; Choline; D-Glucose; Sucrose; Dulcose; D-Serine; L-Serine; Xylose; D-Methionine; N-Acetyl-D-glucosamine; Butyro-betaine; Ursin; XAN; Allantoin; Riboflavin; Sorbitol; D-Alanine; Galactose; Cytosine; Mg; D-Mannose; Thiamin; L-Lysine; BET; fe3; L-Proline; Mn2+; Co2+; ARSENOBETAINE; L-Methionine S-oxide; Cl-; Hg2+; TRHL; HYXN; crotonobetaine; BIOT; O2; Uracil; L-Glutamine; K+; CO2; L-Tryptophan; Folate; Menaquinone 7; L-Valine; L-Cysteine; Oxidized glutathione; Nicotinamide ribonucleotide; L-Isoleucine; CoA; Ca2+; L-Tyrosine; ocdca; Spermidine; Sulfate; 4-Hydroxybenzoate; Heme; L-Phenylalanine; L-Leucine.
Boundary reactions, cytosol, both ways: Biomass.